Sucrose Metabolism in Staphylococcus aureus subsp. aureus JH1
Subsystem of Staphylococcus aureus subsp. aureus JH1 SEED model (ModelSEED/ProjectNotebooks), a genome-scale metabolic model of Staphylococcus aureus subsp. aureus JH1. It holds 3 reactions and 2 genes.

reaction | equation | compartment | EC | gene rule | PMID
ATP:D-glucose 6-phosphotransferase | ATP + beta-D-Glucose ⇌ ADP + beta-D-Glucose 6-phosphate | cytosol | 2.7.1.1 | peg.1320 | -
UTP:alpha-D-glucose-1-phosphate uridylyltransferase | UTP + Glucose-1-phosphate ⇌ PPi + UDP-glucose | cytosol | 2.7.7.9 | peg.1222 | -
ATP:D-glucose 6-phosphotransferase | ATP + D-Glucose ⇌ ADP + D-glucose-6-phosphate | cytosol | 2.7.1.1 | peg.1320 | -

Genes: peg.1320, peg.1222